Biosynthesis of amino acids - Emticicia oligotrophica
KEGG pathway eol01230
Organism: Emticicia oligotrophica (Prokaryotes > Bacteria > Bacteroidota > Emticicia)
Projected from a reference pathway through KEGG orthologs, so not all of it need apply to this organism.
Only part of this genome's gene assignments is listed here.
Class: Pathway map

Valine/isoleucine biosynthesis, pyruvate => valine / 2-oxobutanoate => isoleucine (module M00019, complete in this genome):
1) Pyruvate => (S)-2-Acetolactate. (S)-2-Acetolactate + CO2 <=> 2 Pyruvate (R00226, EC 2.2.1.6). Catalysed by acetolactate synthase I/II/III large subunit: Emtol_1797; acetolactate synthase I/III small subunit: Emtol_1798.
2) (S)-2-Acetolactate <=> 3-Hydroxy-3-methyl-2-oxobutanoic acid (R05071, EC 1.1.1.86). Catalysed by ketol-acid reductoisomerase: Emtol_1799.
3) 3-Hydroxy-3-methyl-2-oxobutanoic acid => (R)-2,3-Dihydroxy-3-methylbutanoate. (R)-2,3-Dihydroxy-3-methylbutanoate + NADP+ <=> 3-Hydroxy-3-methyl-2-oxobutanoic acid + NADPH + H+ (R04440, EC 1.1.1.86). Catalysed by ketol-acid reductoisomerase: Emtol_1799.
* Alternative to steps 2-3: (S)-2-Acetolactate => (R)-2,3-Dihydroxy-3-methylbutanoate. (R)-2,3-Dihydroxy-3-methylbutanoate + NADP+ <=> (S)-2-Acetolactate + NADPH + H+ (R04439, EC 1.1.1.86). Catalysed by ketol-acid reductoisomerase: Emtol_1799.
4) (R)-2,3-Dihydroxy-3-methylbutanoate => 3-Methyl-2-oxobutanoic acid. (R)-2,3-Dihydroxy-3-methylbutanoate <=> 3-Methyl-2-oxobutanoic acid + H2O (R04441, EC 4.2.1.9). Catalysed by dihydroxy-acid dehydratase: Emtol_1796.
5) 3-Methyl-2-oxobutanoic acid <=> L-Valine. L-Valine + 2-Oxoglutarate <=> 3-Methyl-2-oxobutanoic acid + L-Glutamate (R01214, EC 2.6.1.42). Catalysed by branched-chain amino acid aminotransferase: Emtol_1470, Emtol_1486.
6) New starting compound: 2-Oxobutanoate => (S)-2-Aceto-2-hydroxybutanoate. Pyruvate + 2-Oxobutanoate <=> (S)-2-Aceto-2-hydroxybutanoate + CO2 (R08648, EC 2.2.1.6). Catalysed by acetolactate synthase I/II/III large subunit: Emtol_1797; acetolactate synthase I/III small subunit: Emtol_1798.
7) (S)-2-Aceto-2-hydroxybutanoate <=> (R)-3-Hydroxy-3-methyl-2-oxopentanoate (R05069, EC 1.1.1.86). Catalysed by ketol-acid reductoisomerase: Emtol_1799.
8) (R)-3-Hydroxy-3-methyl-2-oxopentanoate => (R)-2,3-Dihydroxy-3-methylpentanoate. (R)-2,3-Dihydroxy-3-methylpentanoate + NADP+ <=> (R)-3-Hydroxy-3-methyl-2-oxopentanoate + NADPH + H+ (R05068, EC 1.1.1.86). Catalysed by ketol-acid reductoisomerase: Emtol_1799.
9) (R)-2,3-Dihydroxy-3-methylpentanoate => (S)-3-Methyl-2-oxopentanoic acid. (R)-2,3-Dihydroxy-3-methylpentanoate <=> (S)-3-Methyl-2-oxopentanoic acid + H2O (R05070, EC 4.2.1.9). Catalysed by dihydroxy-acid dehydratase: Emtol_1796.
10) (S)-3-Methyl-2-oxopentanoic acid <=> L-Isoleucine. L-Isoleucine + 2-Oxoglutarate <=> (S)-3-Methyl-2-oxopentanoic acid + L-Glutamate (R02199, EC 2.6.1.42). Catalysed by branched-chain amino acid aminotransferase: Emtol_1470, Emtol_1486.

Methionine biosynthesis, aspartate => homoserine => methionine (module M00017, complete in this genome):
1) L-Aspartate => 4-Phospho-L-aspartate. ATP + L-Aspartate <=> ADP + 4-Phospho-L-aspartate (R00480, EC 2.7.2.4). Catalysed by aspartate kinase: Emtol_1830; bifunctional aspartokinase / homoserine dehydrogenase 1: Emtol_3688.
2) 4-Phospho-L-aspartate => L-Aspartate 4-semialdehyde. L-Aspartate 4-semialdehyde + Orthophosphate + NADP+ <=> 4-Phospho-L-aspartate + NADPH + H+ (R02291, EC 1.2.1.11). Catalysed by aspartate-semialdehyde dehydrogenase: Emtol_2166.
3) L-Aspartate 4-semialdehyde => L-Homoserine. L-Homoserine + NAD+ <=> L-Aspartate 4-semialdehyde + NADH + H+ (R01773, EC 1.1.1.3). Catalysed by bifunctional aspartokinase / homoserine dehydrogenase 1: Emtol_3688. Alternatively: L-Homoserine + NADP+ <=> L-Aspartate 4-semialdehyde + NADPH + H+ (R01775, EC 1.1.1.3). Catalysed by bifunctional aspartokinase / homoserine dehydrogenase 1: Emtol_3688.
4) L-Homoserine => O-Succinyl-L-homoserine. Succinyl-CoA + L-Homoserine <=> CoA + O-Succinyl-L-homoserine (R01777, EC 2.3.1.46). Catalysed by homoserine O-acetyltransferase/O-succinyltransferase: Emtol_3659.
5) O-Succinyl-L-homoserine => L-Cystathionine. O-Succinyl-L-homoserine + L-Cysteine <=> L-Cystathionine + Succinate (R03260, EC 2.5.1.48). Catalysed by cystathionine gamma-synthase: Emtol_1420.
6) From the product of step 3: L-Homoserine => O-Phospho-L-homoserine. ATP + L-Homoserine <=> ADP + O-Phospho-L-homoserine (R01771, EC 2.7.1.39). Catalysed by homoserine kinase: Emtol_3664.
7) O-Phospho-L-homoserine => L-Cystathionine. Reaction R13363.
8) L-Cystathionine => L-Homocysteine. L-Cystathionine + H2O <=> L-Homocysteine + Ammonia + Pyruvate (R01286, EC 4.4.1.13). Catalysed by cysteine-S-conjugate beta-lyase: Emtol_0979.
9) L-Homocysteine => L-Methionine. 5-Methyltetrahydrofolate + L-Homocysteine <=> Tetrahydrofolate + L-Methionine (R00946, EC 2.1.1.13). Catalysed by 5-methyltetrahydrofolate--homocysteine methyltransferase: Emtol_3653. Alternatively: 5-Methyltetrahydropteroyltri-L-glutamate + L-Homocysteine <=> Tetrahydropteroyltri-L-glutamate + L-Methionine (R04405, EC 2.1.1.14). Catalysed by 5-methyltetrahydropteroyltriglutamate--homocysteine methyltransferase: Emtol_1202.

Histidine biosynthesis, PRPP => histidine (module M00026, complete in this genome):
1) 5-Phospho-alpha-D-ribose 1-diphosphate => 1-(5-Phospho-D-ribosyl)-ATP. 1-(5-Phospho-D-ribosyl)-ATP + Diphosphate <=> ATP + 5-Phospho-alpha-D-ribose 1-diphosphate (R01071, EC 2.4.2.17). Catalysed by ATP phosphoribosyltransferase: Emtol_3887.
2) 1-(5-Phospho-D-ribosyl)-ATP => Phosphoribosyl-AMP. 1-(5-Phospho-D-ribosyl)-ATP + H2O <=> Phosphoribosyl-AMP + Diphosphate (R04035, EC 3.6.1.31). Catalysed by phosphoribosyl-AMP cyclohydrolase / phosphoribosyl-ATP pyrophosphohydrolase: Emtol_2627.
3) Phosphoribosyl-AMP => 5-(5-Phospho-D-ribosylaminoformimino)-1-(5-phosphoribosyl)-imidazole-4-carboxamide. Phosphoribosyl-AMP + H2O <=> 5-(5-Phospho-D-ribosylaminoformimino)-1-(5-phosphoribosyl)-imidazole-4-carboxamide (R04037, EC 3.5.4.19). Catalysed by phosphoribosyl-AMP cyclohydrolase / phosphoribosyl-ATP pyrophosphohydrolase: Emtol_2627.
4) 5-(5-Phospho-D-ribosylaminoformimino)-1-(5-phosphoribosyl)-imidazole-4-carboxamide <=> N-(5'-Phospho-D-1'-ribulosylformimino)-5-amino-1-(5''-phospho-D-ribosyl)-4-imidazolecarboxamide (R04640, EC 5.3.1.16). Catalysed by phosphoribosylformimino-5-aminoimidazole carboxamide ribotide isomerase: Emtol_2179.
5) N-(5'-Phospho-D-1'-ribulosylformimino)-5-amino-1-(5''-phospho-D-ribosyl)-4-imidazolecarboxamide => D-erythro-1-(Imidazol-4-yl)glycerol 3-phosphate. N-(5'-Phospho-D-1'-ribulosylformimino)-5-amino-1-(5''-phospho-D-ribosyl)-4-imidazolecarboxamide + L-Glutamine <=> D-erythro-1-(Imidazol-4-yl)glycerol 3-phosphate + 1-(5'-Phosphoribosyl)-5-amino-4-imidazolecarboxamide + L-Glutamate (R04558, EC 4.3.2.10). Catalysed by imidazole glycerol-phosphate synthase subunit HisF: Emtol_2177; imidazole glycerol-phosphate synthase subunit HisH: Emtol_2180.
6) D-erythro-1-(Imidazol-4-yl)glycerol 3-phosphate => 3-(Imidazol-4-yl)-2-oxopropyl phosphate. D-erythro-1-(Imidazol-4-yl)glycerol 3-phosphate <=> 3-(Imidazol-4-yl)-2-oxopropyl phosphate + H2O (R03457, EC 4.2.1.19). Catalysed by imidazoleglycerol-phosphate dehydratase / histidinol-phosphatase: Emtol_1216.
7) 3-(Imidazol-4-yl)-2-oxopropyl phosphate => L-Histidinol phosphate. L-Histidinol phosphate + 2-Oxoglutarate <=> 3-(Imidazol-4-yl)-2-oxopropyl phosphate + L-Glutamate (R03243, EC 2.6.1.9). Catalysed by histidinol-phosphate aminotransferase: Emtol_2518, Emtol_3030.
8) L-Histidinol phosphate => L-Histidinol. L-Histidinol phosphate + H2O <=> L-Histidinol + Orthophosphate (R03013, EC 3.1.3.15). Catalysed by imidazoleglycerol-phosphate dehydratase / histidinol-phosphatase: Emtol_1216.
9) L-Histidinol => L-Histidinal. L-Histidinol + NAD+ <=> L-Histidinal + NADH + H+ (R03012, EC 1.1.1.23). Catalysed by histidinol dehydrogenase: Emtol_3888.
10) L-Histidinal => L-Histidine. L-Histidinal + H2O + NAD+ <=> L-Histidine + NADH + H+ (R01163, EC 1.1.1.23). Catalysed by histidinol dehydrogenase: Emtol_3888.

Tryptophan biosynthesis, chorismate => tryptophan (module M00023, complete in this genome):
1) Chorismate => Anthranilate. Chorismate + Ammonia <=> Anthranilate + Pyruvate + H2O (R00985, EC 4.1.3.27). Catalysed by anthranilate synthase component I: Emtol_2082; anthranilate synthase component II: Emtol_2084. Alternatively: Chorismate + L-Glutamine <=> Anthranilate + Pyruvate + L-Glutamate (R00986, EC 4.1.3.27). Catalysed by anthranilate synthase component I: Emtol_2082; anthranilate synthase component II: Emtol_2084.
2) Anthranilate => N-(5-Phospho-D-ribosyl)anthranilate. N-(5-Phospho-D-ribosyl)anthranilate + Diphosphate <=> Anthranilate + 5-Phospho-alpha-D-ribose 1-diphosphate (R01073, EC 2.4.2.18). Catalysed by anthranilate phosphoribosyltransferase: Emtol_2085.
3) N-(5-Phospho-D-ribosyl)anthranilate <=> 1-(2-Carboxyphenylamino)-1-deoxy-D-ribulose 5-phosphate (R03509, EC 5.3.1.24). Catalysed by phosphoribosylanthranilate isomerase: Emtol_2087.
4) 1-(2-Carboxyphenylamino)-1-deoxy-D-ribulose 5-phosphate => Indoleglycerol phosphate. 1-(2-Carboxyphenylamino)-1-deoxy-D-ribulose 5-phosphate <=> Indoleglycerol phosphate + CO2 + H2O (R03508, EC 4.1.1.48). Catalysed by indole-3-glycerol phosphate synthase: Emtol_2086.
5) Indoleglycerol phosphate => L-Tryptophan. L-Serine + Indoleglycerol phosphate <=> L-Tryptophan + D-Glyceraldehyde 3-phosphate + H2O (R02722, EC 4.2.1.20). Catalysed by tryptophan synthase alpha chain: Emtol_2090; tryptophan synthase beta chain: Emtol_2088.

Glycolysis, core module involving three-carbon compounds (module M00002, complete in this genome):
1) Glycerone phosphate <=> D-Glyceraldehyde 3-phosphate. D-Glyceraldehyde 3-phosphate <=> Glycerone phosphate (R01015, EC 5.3.1.1). Catalysed by triosephosphate isomerase (TIM): Emtol_1458.
2) D-Glyceraldehyde 3-phosphate <=> 3-Phospho-D-glyceroyl phosphate. D-Glyceraldehyde 3-phosphate + Orthophosphate + NAD+ <=> 3-Phospho-D-glyceroyl phosphate + NADH + H+ (R01061, EC 1.2.1.12). Catalysed by glyceraldehyde 3-phosphate dehydrogenase (phosphorylating): Emtol_4200.
3) 3-Phospho-D-glyceroyl phosphate <=> 3-Phospho-D-glycerate. ATP + 3-Phospho-D-glycerate <=> ADP + 3-Phospho-D-glyceroyl phosphate (R01512, EC 2.7.2.3). Catalysed by phosphoglycerate kinase: Emtol_3147.
4) 3-Phospho-D-glycerate <=> 2-Phospho-D-glycerate. 2-Phospho-D-glycerate <=> 3-Phospho-D-glycerate (R01518, EC 5.4.2.12). Catalysed by 2,3-bisphosphoglycerate-independent phosphoglycerate mutase: Emtol_2935.
5) 2-Phospho-D-glycerate <=> Phosphoenolpyruvate. 2-Phospho-D-glycerate <=> Phosphoenolpyruvate + H2O (R00658, EC 4.2.1.11). Catalysed by enolase 1/2/3: Emtol_3503.
6) Phosphoenolpyruvate => Pyruvate. ATP + Pyruvate <=> ADP + Phosphoenolpyruvate (R00200, EC 2.7.1.40). Catalysed by pyruvate kinase: Emtol_1752.

Ornithine biosynthesis, glutamate => ornithine (module M00028, complete in this genome):
1) L-Glutamate => N-Acetyl-L-glutamate. Acetyl-CoA + L-Glutamate <=> CoA + N-Acetyl-L-glutamate (R00259, EC 2.3.1.1). Catalysed by amino-acid N-acetyltransferase: Emtol_0656.
2) N-Acetyl-L-glutamate => N-Acetyl-L-glutamate 5-phosphate. ATP + N-Acetyl-L-glutamate <=> ADP + N-Acetyl-L-glutamate 5-phosphate (R02649, EC 2.7.2.8). Catalysed by acetylglutamate kinase: Emtol_1421.
3) N-Acetyl-L-glutamate 5-phosphate => N-Acetyl-L-glutamate 5-semialdehyde. N-Acetyl-L-glutamate 5-semialdehyde + Orthophosphate + NADP+ <=> N-Acetyl-L-glutamate 5-phosphate + NADPH + H+ (R03443, EC 1.2.1.38). Catalysed by N-acetyl-gamma-glutamyl-phosphate reductase: Emtol_1826.
4) N-Acetyl-L-glutamate 5-semialdehyde => N-Acetylornithine. N-Acetylornithine + 2-Oxoglutarate <=> N-Acetyl-L-glutamate 5-semialdehyde + L-Glutamate (R02283, EC 2.6.1.11). Catalysed by acetylornithine/N-succinyldiaminopimelate aminotransferase: Emtol_1771.
5) N-Acetylornithine => L-Ornithine. N-Acetylornithine + H2O <=> Acetate + L-Ornithine (R00669, EC 3.5.1.16). Catalysed by acetylornithine deacetylase: Emtol_1422.

Pentose phosphate pathway, non-oxidative phase, fructose-6P => ribose-5P (module M00007, complete in this genome):
1) D-Fructose 6-phosphate + D-Glyceraldehyde 3-phosphate <=> D-Erythrose 4-phosphate + D-Xylulose 5-phosphate (R01067, EC 2.2.1.1). Catalysed by transketolase: Emtol_0598, Emtol_0599, Emtol_4249, Emtol_4250.
2) D-Erythrose 4-phosphate + D-Fructose 6-phosphate <=> Sedoheptulose 7-phosphate + D-Glyceraldehyde 3-phosphate. Sedoheptulose 7-phosphate + D-Glyceraldehyde 3-phosphate <=> D-Erythrose 4-phosphate + D-Fructose 6-phosphate (R08575, EC 2.2.1.2). Catalysed by transaldolase: Emtol_0562.
3) Sedoheptulose 7-phosphate + D-Glyceraldehyde 3-phosphate <=> D-Ribose 5-phosphate + D-Xylulose 5-phosphate (R01641, EC 2.2.1.1). Catalysed by transketolase: Emtol_0598, Emtol_0599, Emtol_4249, Emtol_4250.
4) D-Xylulose 5-phosphate <=> D-Ribulose 5-phosphate. D-Ribulose 5-phosphate <=> D-Xylulose 5-phosphate (R01529, EC 5.1.3.1). Catalysed by ribulose-phosphate 3-epimerase: Emtol_2955.
5) D-Ribulose 5-phosphate <=> D-Ribose 5-phosphate. D-Ribose 5-phosphate <=> D-Ribulose 5-phosphate (R01056, EC 5.3.1.6). Catalysed by ribose 5-phosphate isomerase B: Emtol_3766.

Isoleucine biosynthesis, pyruvate => 2-oxobutanoate (module M00535, complete in this genome):
1) Pyruvate => (R)-2-Methylmalate. Acetyl-CoA + Pyruvate + H2O <=> (R)-2-Methylmalate + CoA (R07399, EC 2.3.3.21). Catalysed by (R)-citramalate synthase: Emtol_1705.
2) (R)-2-Methylmalate => 2-Methylmaleate. (R)-2-Methylmalate <=> 2-Methylmaleate + H2O (R03896, EC 4.2.1.35). Catalysed by 3-isopropylmalate/(R)-2-methylmalate dehydratase large subunit: Emtol_1707; 3-isopropylmalate/(R)-2-methylmalate dehydratase small subunit: Emtol_1706.
3) 2-Methylmaleate => D-erythro-3-Methylmalate. 2-Methylmaleate + H2O <=> D-erythro-3-Methylmalate (R03898, EC 4.2.1.35). Catalysed by 3-isopropylmalate/(R)-2-methylmalate dehydratase large subunit: Emtol_1707; 3-isopropylmalate/(R)-2-methylmalate dehydratase small subunit: Emtol_1706.
4) D-erythro-3-Methylmalate => 2-Oxobutanoate. 2-Oxobutanoate + CO2 + NADH + H+ <=> D-erythro-3-Methylmalate + NAD+ (R00994, EC 1.1.1.85). Catalysed by 3-isopropylmalate dehydrogenase: Emtol_1704.

Citrate cycle, first carbon oxidation, oxaloacetate => 2-oxoglutarate (module M00010, complete in this genome):
1) Oxaloacetate + Acetyl-CoA => Citrate. Citrate + CoA <=> Acetyl-CoA + H2O + Oxaloacetate (R00351, EC 2.3.3.1). Catalysed by citrate synthase: Emtol_3328.
2) Citrate => Isocitrate. Citrate <=> cis-Aconitate + H2O (R01325, EC 4.2.1.3). Catalysed by aconitate hydratase: Emtol_4064. Then: Isocitrate <=> cis-Aconitate + H2O (R01900, EC 4.2.1.3). Catalysed by aconitate hydratase: Emtol_4064. Alternatively: Citrate <=> Isocitrate (R01324, EC 4.2.1.3). Catalysed by aconitate hydratase: Emtol_4064.
3) Isocitrate => 2-Oxoglutarate. Isocitrate + NADP+ <=> Oxalosuccinate + NADPH + H+ (R01899, EC 1.1.1.42). Catalysed by isocitrate dehydrogenase: Emtol_1035, Emtol_1971. Then: Oxalosuccinate <=> 2-Oxoglutarate + CO2 (R00268, EC 1.1.1.42). Catalysed by isocitrate dehydrogenase: Emtol_1035, Emtol_1971. Alternatively: Isocitrate + NADP+ <=> 2-Oxoglutarate + CO2 + NADPH + H+ (R00267, EC 1.1.1.42). Catalysed by isocitrate dehydrogenase: Emtol_1035, Emtol_1971.

Proline biosynthesis, glutamate => proline (module M00015, complete in this genome):
1) L-Glutamate => L-Glutamyl 5-phosphate. ATP + L-Glutamate <=> ADP + L-Glutamyl 5-phosphate (R00239, EC 2.7.2.11). Catalysed by glutamate 5-kinase: Emtol_1395.
2) L-Glutamyl 5-phosphate => L-Glutamate 5-semialdehyde. L-Glutamate 5-semialdehyde + Orthophosphate + NADP+ <=> L-Glutamyl 5-phosphate + NADPH + H+ (R03313, EC 1.2.1.41). Catalysed by glutamate-5-semialdehyde dehydrogenase: Emtol_1711.
3) L-Glutamate 5-semialdehyde => (S)-1-Pyrroline-5-carboxylate. L-Glutamate 5-semialdehyde <=> (S)-1-Pyrroline-5-carboxylate + H2O (R03314). Non-enzymatic.
4) (S)-1-Pyrroline-5-carboxylate => L-Proline. L-Proline + NADP+ <=> (S)-1-Pyrroline-5-carboxylate + NADPH + H+ (R01251, EC 1.5.1.2). Catalysed by pyrroline-5-carboxylate reductase: Emtol_2484.

Lysine biosynthesis, succinyl-DAP pathway, aspartate => lysine (module M00016, partly present):
1) L-Aspartate => 4-Phospho-L-aspartate. Reaction R00480 (Emtol_1830, Emtol_3688), as in step 1 of module M00017.
2) 4-Phospho-L-aspartate => L-Aspartate 4-semialdehyde. Reaction R02291 (Emtol_2166), as in step 2 of module M00017.
3) L-Aspartate 4-semialdehyde => (2S,4S)-4-Hydroxy-2,3,4,5-tetrahydrodipicolinate. L-Aspartate 4-semialdehyde + Pyruvate <=> (2S,4S)-4-Hydroxy-2,3,4,5-tetrahydrodipicolinate + H2O (R10147, EC 4.3.3.7). Catalysed by 4-hydroxy-tetrahydrodipicolinate synthase: Emtol_2694, Emtol_4029.
4) (2S,4S)-4-Hydroxy-2,3,4,5-tetrahydrodipicolinate => 2,3,4,5-Tetrahydrodipicolinate. 2,3,4,5-Tetrahydrodipicolinate + NAD+ + H2O <=> (2S,4S)-4-Hydroxy-2,3,4,5-tetrahydrodipicolinate + NADH + H+ (R04198, EC 1.17.1.8). Catalysed by 4-hydroxy-tetrahydrodipicolinate reductase: Emtol_3751. Alternatively: 2,3,4,5-Tetrahydrodipicolinate + NADP+ + H2O <=> (2S,4S)-4-Hydroxy-2,3,4,5-tetrahydrodipicolinate + NADPH + H+ (R04199, EC 1.17.1.8). Catalysed by 4-hydroxy-tetrahydrodipicolinate reductase: Emtol_3751.
5) 2,3,4,5-Tetrahydrodipicolinate => N-Succinyl-2-L-amino-6-oxoheptanedioate. Succinyl-CoA + 2,3,4,5-Tetrahydrodipicolinate + H2O <=> CoA + N-Succinyl-2-L-amino-6-oxoheptanedioate (R04365, EC 2.3.1.117). Catalysed by 2,3,4,5-tetrahydropyridine-2,6-dicarboxylate N-succinyltransferase: Emtol_4201.
6) N-Succinyl-2-L-amino-6-oxoheptanedioate => N-Succinyl-LL-2,6-diaminoheptanedioate. N-Succinyl-LL-2,6-diaminoheptanedioate + 2-Oxoglutarate <=> N-Succinyl-2-L-amino-6-oxoheptanedioate + L-Glutamate (R04475, EC 2.6.1.17). Catalysed by acetylornithine/N-succinyldiaminopimelate aminotransferase: Emtol_1771.
7) N-Succinyl-LL-2,6-diaminoheptanedioate => LL-2,6-Diaminoheptanedioate. Reaction R02734.
8) LL-2,6-Diaminoheptanedioate <=> meso-2,6-Diaminoheptanedioate (R02735, EC 5.1.1.7). Catalysed by diaminopimelate epimerase: Emtol_3630.
9) meso-2,6-Diaminoheptanedioate => L-Lysine. meso-2,6-Diaminoheptanedioate <=> L-Lysine + CO2 (R00451, EC 4.1.1.20). Catalysed by diaminopimelate decarboxylase: Emtol_3068.

Arginine biosynthesis, glutamate => acetylcitrulline => arginine (module M00845, partly present):
1) L-Glutamate => N-Acetyl-L-glutamate. Reaction R00259 (Emtol_0656), as in step 1 of module M00028.
2) N-Acetyl-L-glutamate => N-Acetyl-L-glutamate 5-phosphate. Reaction R02649 (Emtol_1421), as in step 2 of module M00028.
3) N-Acetyl-L-glutamate 5-phosphate => N-Acetyl-L-glutamate 5-semialdehyde. Reaction R03443 (Emtol_1826), as in step 3 of module M00028.
4) N-Acetyl-L-glutamate 5-semialdehyde => N-Acetylornithine. Reaction R02283 (Emtol_1771), as in step 4 of module M00028.
5) N-Acetylornithine + Carbamoyl phosphate => N-Acetyl-L-citrulline. Reaction R07245.
6) N-Acetyl-L-citrulline => L-Citrulline. N-Acetyl-L-citrulline + H2O <=> Acetate + L-Citrulline (R09107, EC 3.5.1.16). Catalysed by acetylornithine deacetylase: Emtol_1422.
7) L-Citrulline + L-Aspartate => N-(L-Arginino)succinate. ATP + L-Citrulline + L-Aspartate <=> AMP + Diphosphate + N-(L-Arginino)succinate (R01954, EC 6.3.4.5). Catalysed by argininosuccinate synthase: Emtol_1643.
8) N-(L-Arginino)succinate => L-Arginine + Fumarate. N-(L-Arginino)succinate <=> Fumarate + L-Arginine (R01086, EC 4.3.2.1). Catalysed by argininosuccinate lyase: Emtol_2663.

Shikimate pathway, phosphoenolpyruvate + erythrose-4P => chorismate (module M00022, partly present):
1) Phosphoenolpyruvate + D-Erythrose 4-phosphate => 2-Dehydro-3-deoxy-D-arabino-heptonate 7-phosphate. Reaction R01826.
2) 2-Dehydro-3-deoxy-D-arabino-heptonate 7-phosphate => 3-Dehydroquinate. 2-Dehydro-3-deoxy-D-arabino-heptonate 7-phosphate <=> 3-Dehydroquinate + Orthophosphate (R03083, EC 4.2.3.4). Catalysed by 3-dehydroquinate synthase: Emtol_0525, Emtol_2567.
3) 3-Dehydroquinate => 3-Dehydroshikimate. 3-Dehydroquinate <=> 3-Dehydroshikimate + H2O (R03084, EC 4.2.1.10). Catalysed by 3-dehydroquinate dehydratase II: Emtol_2847.
4) 3-Dehydroshikimate => Shikimate. Reaction R02413.
5) Shikimate => Shikimate 3-phosphate. ATP + Shikimate <=> ADP + Shikimate 3-phosphate (R02412, EC 2.7.1.71). Catalysed by shikimate kinase: Emtol_3869.
6) Shikimate 3-phosphate => 5-O-(1-Carboxyvinyl)-3-phosphoshikimate. Phosphoenolpyruvate + Shikimate 3-phosphate <=> Orthophosphate + 5-O-(1-Carboxyvinyl)-3-phosphoshikimate (R03460, EC 2.5.1.19). Catalysed by 3-phosphoshikimate 1-carboxyvinyltransferase: Emtol_3733.
7) 5-O-(1-Carboxyvinyl)-3-phosphoshikimate => Chorismate. 5-O-(1-Carboxyvinyl)-3-phosphoshikimate <=> Chorismate + Orthophosphate (R01714, EC 4.2.3.5). Catalysed by chorismate synthase: Emtol_3531.

Phenylalanine biosynthesis, chorismate => phenylpyruvate => phenylalanine (module M00024, partly present):
1) Chorismate <=> Prephenate (R01715, EC 5.4.99.5). Catalysed by chorismate mutase: Emtol_3294; chorismate mutase / prephenate dehydratase: Emtol_3959.
2) Prephenate => Phenylpyruvate. Prephenate <=> Phenylpyruvate + H2O + CO2 (R01373, EC 4.2.1.51). Catalysed by chorismate mutase / prephenate dehydratase: Emtol_3959.
3) Phenylpyruvate => L-Phenylalanine. L-Phenylalanine + 2-Oxoglutarate <=> Phenylpyruvate + L-Glutamate (R00694, EC 2.6.1.1, 2.6.1.9). Catalysed by aspartate aminotransferase: Emtol_2001; histidinol-phosphate aminotransferase: Emtol_2518, Emtol_3030.

Tyrosine biosynthesis, chorismate => HPP => tyrosine (module M00025, partly present):
1) Chorismate => Prephenate. Reaction R01715 (Emtol_3294, Emtol_3959), as in step 1 of module M00024.
2) Prephenate => 3-(4-Hydroxyphenyl)pyruvate. Prephenate + NADP+ <=> 3-(4-Hydroxyphenyl)pyruvate + CO2 + NADPH + H+ (R01730, EC 1.3.1.13). Catalysed by prephenate dehydrogenase (NADP+): Emtol_3875.
3) 3-(4-Hydroxyphenyl)pyruvate => L-Tyrosine. L-Tyrosine + 2-Oxoglutarate <=> 3-(4-Hydroxyphenyl)pyruvate + L-Glutamate (R00734, EC 2.6.1.1, 2.6.1.9). Catalysed by aspartate aminotransferase: Emtol_2001; histidinol-phosphate aminotransferase: Emtol_2518, Emtol_3030.

Serine biosynthesis, glycerate-3P => serine (module M00020, partly present):
1) 3-Phospho-D-glycerate <=> 3-Phosphonooxypyruvate. 3-Phospho-D-glycerate + NAD+ <=> 3-Phosphonooxypyruvate + NADH + H+ (R01513, EC 1.1.1.95). Catalysed by D-3-phosphoglycerate dehydrogenase / 2-oxoglutarate reductase: Emtol_1248, Emtol_2514, Emtol_3898.
2) 3-Phosphonooxypyruvate <=> O-Phospho-L-serine. O-Phospho-L-serine + 2-Oxoglutarate <=> 3-Phosphonooxypyruvate + L-Glutamate (R04173, EC 2.6.1.52). Catalysed by phosphoserine aminotransferase: Emtol_2429, Emtol_3705.
3) O-Phospho-L-serine => L-Serine. Reaction R00582.

Formaldehyde assimilation, ribulose monophosphate pathway (module M00345, partly present):
1) D-Ribulose 5-phosphate + Formaldehyde <=> D-arabino-Hex-3-ulose 6-phosphate. Reaction R05338.
2) D-arabino-Hex-3-ulose 6-phosphate <=> D-Fructose 6-phosphate. Reaction R05339.
3) D-Fructose 6-phosphate <=> D-Fructose 1,6-bisphosphate. ATP + D-Fructose 6-phosphate <=> ADP + D-Fructose 1,6-bisphosphate (R00756, EC 2.7.1.11). Catalysed by 6-phosphofructokinase 1: Emtol_1026; 6-phosphofructokinase 2: Emtol_2845.
4) D-Fructose 1,6-bisphosphate <=> D-Glyceraldehyde 3-phosphate. D-Fructose 1,6-bisphosphate <=> Glycerone phosphate + D-Glyceraldehyde 3-phosphate (R01068, EC 4.1.2.13). Catalysed by fructose-bisphosphate aldolase, class II: Emtol_2765.

Further reactions:
* L-Threonine => 2-Oxobutanoate. L-Threonine <=> 2-Oxobutanoate + Ammonia (R00996, EC 4.3.1.19). Catalysed by threonine dehydratase: Emtol_1800.
* L-Methionine => S-Adenosyl-L-methionine. Orthophosphate + Diphosphate + S-Adenosyl-L-methionine <=> ATP + L-Methionine + H2O (R00177, EC 2.5.1.6). Catalysed by S-adenosylmethionine synthetase: Emtol_1067.
* S-Adenosyl-L-homocysteine => S-Ribosyl-L-homocysteine. S-Adenosyl-L-homocysteine + H2O <=> S-Ribosyl-L-homocysteine + Adenine (R00194, EC 3.2.2.9). Catalysed by adenosylhomocysteine nucleosidase: Emtol_0978.
* O-Phospho-L-homoserine => L-Threonine. O-Phospho-L-homoserine + H2O <=> L-Threonine + Orthophosphate (R01466, EC 4.2.3.1). Catalysed by threonine synthase: Emtol_3125.
* L-Arogenate => L-Phenylalanine. L-Arogenate <=> L-Phenylalanine + H2O + CO2 (R00691, EC 4.2.1.51). Catalysed by chorismate mutase / prephenate dehydratase: Emtol_3959.
* L-Serine => O-Acetyl-L-serine. L-Serine + Acetyl-CoA <=> O-Acetyl-L-serine + CoA (R00586, EC 2.3.1.30). Catalysed by serine O-acetyltransferase: Emtol_0695.
* D-Ribose 5-phosphate => 5-Phospho-alpha-D-ribose 1-diphosphate. ATP + D-Ribose 5-phosphate <=> AMP + 5-Phospho-alpha-D-ribose 1-diphosphate (R01049, EC 2.7.6.1). Catalysed by ribose-phosphate pyrophosphokinase: Emtol_3999.
* 3-Methyl-2-oxobutanoic acid => alpha-Isopropylmalate. alpha-Isopropylmalate + CoA <=> Acetyl-CoA + 3-Methyl-2-oxobutanoic acid + H2O (R01213, EC 2.3.3.13). Catalysed by 2-isopropylmalate synthase: Emtol_1753.
* alpha-Isopropylmalate => (2R,3S)-3-Isopropylmalate. (2R,3S)-3-Isopropylmalate <=> alpha-Isopropylmalate (R10170, EC 4.2.1.33). Catalysed by 3-isopropylmalate/(R)-2-methylmalate dehydratase large subunit: Emtol_1707; 3-isopropylmalate/(R)-2-methylmalate dehydratase small subunit: Emtol_1706.
* (2R,3S)-3-Isopropylmalate => 4-Methyl-2-oxopentanoate. (2R,3S)-3-Isopropylmalate + NAD+ <=> 4-Methyl-2-oxopentanoate + CO2 + NADH + H+ (R10052, EC 1.1.1.85). Catalysed by 3-isopropylmalate dehydrogenase: Emtol_1704.
* L-Aspartate <=> Oxaloacetate. L-Aspartate + 2-Oxoglutarate <=> Oxaloacetate + L-Glutamate (R00355, EC 2.6.1.1). Catalysed by aspartate aminotransferase: Emtol_2001.
* L-Aspartate => L-Asparagine. ATP + L-Aspartate + L-Glutamine + H2O <=> AMP + Diphosphate + L-Asparagine + L-Glutamate (R00578, EC 6.3.5.4). Catalysed by asparagine synthase (glutamine-hydrolysing): Emtol_1261.
* L-Glutamate => L-Glutamine. ATP + L-Glutamate + Ammonia <=> ADP + Orthophosphate + L-Glutamine (R00253, EC 6.3.1.2). Catalysed by glutamine synthetase: Emtol_1403, Emtol_4112, Emtol_4115.
* L-Glutamine => L-Glutamate. 2 L-Glutamate + NADP+ <=> L-Glutamine + 2-Oxoglutarate + NADPH + H+ (R00114, EC 1.4.1.13). Catalysed by glutamate synthase (NADPH) large chain: Emtol_3936; glutamate synthase (NADPH) small chain: Emtol_3935.
* L-Threonine <=> Glycine. L-Threonine <=> Glycine + Acetaldehyde (R00751, EC 4.1.2.48). Catalysed by threonine aldolase: Emtol_3358.
* Glycine <=> L-Serine. 5,10-Methylenetetrahydrofolate + Glycine + H2O <=> Tetrahydrofolate + L-Serine (R00945, EC 2.1.2.1). Catalysed by glycine hydroxymethyltransferase: Emtol_2706.
* L-Serine => Pyruvate. L-Serine <=> Pyruvate + Ammonia (R00220, EC 4.3.1.17, 4.3.1.19). Catalysed by L-serine dehydratase: Emtol_2631; threonine dehydratase: Emtol_1800.
* 2-Oxoglutarate <=> L-Glutamate. L-Alanine + 2-Oxoglutarate <=> Pyruvate + L-Glutamate (R00258, EC 2.6.1.2). Catalysed by alanine-synthesizing transaminase: Emtol_4255.
* (S)-1-Pyrroline-5-carboxylate => L-Proline. L-Proline + NAD+ <=> (S)-1-Pyrroline-5-carboxylate + NADH + H+ (R01248, EC 1.5.1.2). Catalysed by pyrroline-5-carboxylate reductase: Emtol_2484.
* L-Phenylalanine => L-Tyrosine. Tetrahydrobiopterin + L-Phenylalanine + Oxygen <=> Dihydrobiopterin + L-Tyrosine + H2O (R01795, EC 1.14.16.1). Catalysed by phenylalanine-4-hydroxylase: Emtol_3645.
* O-Acetyl-L-serine => S-Sulfo-L-cysteine. O-Acetyl-L-serine + Thiosulfate <=> S-Sulfo-L-cysteine + Acetate (R03132, EC 2.5.1.144). Catalysed by S-sulfo-L-cysteine synthase (O-acetyl-L-serine-dependent): Emtol_0696.
* L-Histidinol => L-Histidine. L-Histidinol + 2 NAD+ + H2O <=> L-Histidine + 2 NADH + 2 H+ (R01158, EC 1.1.1.23). Catalysed by histidinol dehydrogenase: Emtol_3888.
* L-Leucine <=> 4-Methyl-2-oxopentanoate. L-Leucine + 2-Oxoglutarate <=> 4-Methyl-2-oxopentanoate + L-Glutamate (R01090, EC 2.6.1.42). Catalysed by branched-chain amino acid aminotransferase: Emtol_1470, Emtol_1486.

Modules complete in this genome:
* Valine/isoleucine biosynthesis, pyruvate => valine / 2-oxobutanoate => isoleucine (M00019)
* Tryptophan biosynthesis, chorismate => tryptophan (M00023)
* Histidine biosynthesis, PRPP => histidine (M00026)
* Ornithine biosynthesis, glutamate => ornithine (M00028)
* Citrate cycle, first carbon oxidation, oxaloacetate => 2-oxoglutarate (M00010)
* Glycolysis, core module involving three-carbon compounds (M00002)
* PRPP biosynthesis, ribose-5P => PRPP (M00005)
* Pentose phosphate pathway, non-oxidative phase, fructose-6P => ribose-5P (M00007)
* Proline biosynthesis, glutamate => proline (M00015)
* Methionine biosynthesis, aspartate => homoserine => methionine (M00017)
* Threonine biosynthesis, aspartate => homoserine => threonine (M00018)
* Isoleucine biosynthesis, pyruvate => 2-oxobutanoate (M00535)
* Isoleucine biosynthesis, threonine => 2-oxobutanoate => isoleucine (M00570)
* Leucine biosynthesis, 2-oxoisovalerate => 2-oxoisocaproate (M00432)
